Lysine biosynthesis - Rickettsia prowazekii Chernikova
KEGG pathway rpw00300
Organism: Rickettsia prowazekii Chernikova (Prokaryotes > Bacteria > Alphaproteobacteria > Rickettsia)
Projected from a reference pathway through KEGG orthologs, so not all of it need apply to this organism.
Class: Metabolism > Amino acid metabolism

Lysine biosynthesis, succinyl-DAP pathway, aspartate => lysine (module M00016, partly present):
Step 1: L-Aspartate => 4-Phospho-L-aspartate. ATP + L-Aspartate <=> ADP + 4-Phospho-L-aspartate (R00480, EC 2.7.2.4). Catalysed by aspartate kinase: M9W_03645.
Step 2: 4-Phospho-L-aspartate => L-Aspartate 4-semialdehyde. L-Aspartate 4-semialdehyde + Orthophosphate + NADP+ <=> 4-Phospho-L-aspartate + NADPH + H+ (R02291, EC 1.2.1.11). Catalysed by aspartate-semialdehyde dehydrogenase: M9W_01540.
Step 3: L-Aspartate 4-semialdehyde => (2S,4S)-4-Hydroxy-2,3,4,5-tetrahydrodipicolinate. L-Aspartate 4-semialdehyde + Pyruvate <=> (2S,4S)-4-Hydroxy-2,3,4,5-tetrahydrodipicolinate + H2O (R10147, EC 4.3.3.7). Catalysed by 4-hydroxy-tetrahydrodipicolinate synthase: M9W_02085.
Step 4: (2S,4S)-4-Hydroxy-2,3,4,5-tetrahydrodipicolinate => 2,3,4,5-Tetrahydrodipicolinate. 2,3,4,5-Tetrahydrodipicolinate + NAD+ + H2O <=> (2S,4S)-4-Hydroxy-2,3,4,5-tetrahydrodipicolinate + NADH + H+ (R04198, EC 1.17.1.8). Catalysed by 4-hydroxy-tetrahydrodipicolinate reductase: M9W_00715. Alternatively: 2,3,4,5-Tetrahydrodipicolinate + NADP+ + H2O <=> (2S,4S)-4-Hydroxy-2,3,4,5-tetrahydrodipicolinate + NADPH + H+ (R04199, EC 1.17.1.8). Catalysed by 4-hydroxy-tetrahydrodipicolinate reductase: M9W_00715.
Step 5: 2,3,4,5-Tetrahydrodipicolinate => N-Succinyl-2-L-amino-6-oxoheptanedioate. Succinyl-CoA + 2,3,4,5-Tetrahydrodipicolinate + H2O <=> CoA + N-Succinyl-2-L-amino-6-oxoheptanedioate (R04365, EC 2.3.1.117). Catalysed by 2,3,4,5-tetrahydropyridine-2,6-dicarboxylate N-succinyltransferase: dapD (M9W_00950).
Step 6: N-Succinyl-2-L-amino-6-oxoheptanedioate <=> N-Succinyl-LL-2,6-diaminoheptanedioate. Reaction R04475. No gene is listed for this step.
Step 7: N-Succinyl-LL-2,6-diaminoheptanedioate => LL-2,6-Diaminoheptanedioate. N-Succinyl-LL-2,6-diaminoheptanedioate + H2O <=> Succinate + LL-2,6-Diaminoheptanedioate (R02734, EC 3.5.1.18). Catalysed by succinyl-diaminopimelate desuccinylase: M9W_04235.
Step 8: LL-2,6-Diaminoheptanedioate <=> meso-2,6-Diaminoheptanedioate (R02735, EC 5.1.1.7). Catalysed by diaminopimelate epimerase: dapF (M9W_02015).
Step 9: meso-2,6-Diaminoheptanedioate => L-Lysine. Reaction R00451. No gene is listed for this step.

Further reactions:
* meso-2,6-Diaminoheptanedioate => UDP-N-acetylmuramoyl-L-alanyl-gamma-D-glutamyl-meso-2,6-diaminopimelate. ATP + UDP-N-acetylmuramoyl-L-alanyl-D-glutamate + meso-2,6-Diaminoheptanedioate <=> ADP + Orthophosphate + UDP-N-acetylmuramoyl-L-alanyl-gamma-D-glutamyl-meso-2,6-diaminopimelate (R02788, EC 6.3.2.13). Catalysed by UDP-N-acetylmuramoyl-L-alanyl-D-glutamate--2,6-diaminopimelate ligase: murE (M9W_02860).
* UDP-N-acetylmuramoyl-L-alanyl-gamma-D-glutamyl-meso-2,6-diaminopimelate => UDP-N-acetylmuramoyl-L-alanyl-D-glutamyl-6-carboxy-L-lysyl-D-alanyl-D-alanine. ATP + UDP-N-acetylmuramoyl-L-alanyl-gamma-D-glutamyl-meso-2,6-diaminopimelate + D-Alanyl-D-alanine <=> ADP + Orthophosphate + UDP-N-acetylmuramoyl-L-alanyl-D-glutamyl-6-carboxy-L-lysyl-D-alanyl-D-alanine (R04617, EC 6.3.2.10). Catalysed by UDP-N-acetylmuramoyl-tripeptide--D-alanyl-D-alanine ligase: M9W_02855.
